AGORA2 Myroides odoratimimus CCUG 12901: Glutathione metabolism
Organism: Myroides odoratimimus CCUG 12901
4 reactions and 4 genes.
Reactions are grouped by the subsystem they have in other AGORA2 strains.

reaction | equation | compartment | EC | gene rule | PMID
(5-Glutamyl)-peptide:amino-acid 5-glutamyltransferase | L-3-Cyanoalanine + L-glutamate + H+ <-> gamma-Glutamyl-beta-cyanoalanine + H2O | cytoplasm | 2.3.2.2 | HMPREF9714_RS06125 | -
(5-Glutamyl)-peptide:amino-acid 5-glutamyltransferase | L-3-Cyanoalanine + L-glutamate + 2 H+ -> gamma-Glutamyl-3-aminopropiononitrile + CO2 + H2O | cytoplasm | 2.3.2.2 | HMPREF9714_RS06125 | -
Alanyl Aminopeptidase (Cys-Gly) | L-cysteinylglycine + H2O -> L-cysteine + Glycine | cytoplasm | 3.4.11.1, 3.4.11.2, 3.4.11.23, 3.4.13.-, 3.4.13.18 | HMPREF9714_RS02650 or HMPREF9714_RS15830 or HMPREF9714_RS07645 | -
Gamma-glutamyltransferase | L-cysteinylglycine + L-glutamate -> Reduced glutathione + H2O | cytoplasm | 2.3.2.2 | HMPREF9714_RS06125 | -